Amino sugar and nucleotide sugar metabolism in Chlamydia trachomatis L2b/Ams1
Subsystem of Path2Models BMID000000142068, a genome-scale metabolic model of Chlamydia trachomatis L2b/Ams1. It holds 11 reactions and 16 genes.
The model assigns no subsystems; reactions are grouped by the KEGG pathway of their KEGG reaction, so a group may be only a fragment of its pathway. Arrows are two-way because the pipeline did not curate directions.

reaction | equation | compartment | EC | gene rule | PMID
Phosphoenolpyruvate:UDP-N-acetyl-D-glucosamine 1-carboxyvinyl-transferase | UDP-N-acetyl-alpha-D-glucosamine(2-) + phosphoenolpyruvate ⇌ UDP-N-acetyl-3-O-(1-carboxylatovinyl)-alpha-D-glucosamine + phosphate | intracellular | 2.5.1.7 | L2BAMS1_00474 or MetaCyc_GJU4_482_MONOMER | -
UDP-N-acetylmuramate:NADP+ oxidoreductase | H(+) + NADH(2-) + UDP-N-acetyl-3-O-(1-carboxylatovinyl)-alpha-D-glucosamine ⇌ UDP-N-acetyl-alpha-D-muramate + NAD(+) | intracellular | 1.1.1.158 | L2BAMS1_00884 | -
UDP-N-acetylmuramate:NADP+ oxidoreductase | H(+) + UDP-N-acetyl-3-O-(1-carboxylatovinyl)-alpha-D-glucosamine + NADPH ⇌ NADP(+) + UDP-N-acetyl-alpha-D-muramate | intracellular | 1.1.1.158 | L2BAMS1_00884 or MetaCyc_GJU4_885_MONOMER | -
alpha-D-Glucose 6-phosphate ketol-isomerase | beta-D-fructofuranose 6-phosphate(2-) ⇌ alpha-D-glucose 6-phosphate(2-) | intracellular | 5.3.1.9 | L2BAMS1_00391 or MetaCyc_GJU4_399_MONOMER | -
alpha-D-Glucose 1-phosphate 1,6-phosphomutase | alpha-D-glucose 6-phosphate(2-) ⇌ alpha-D-glucose 1-phosphate(2-) | intracellular | 5.4.2.10, 5.4.2.2, 5.4.2.5, 5.4.2.6, 5.4.2.8 | MetaCyc_GJU4_309_MONOMER | -
ATP:alpha-D-glucose-1-phosphate adenylyltransferase | H(+) + ATP + alpha-D-glucose 1-phosphate(2-) ⇌ diphosphate(3-) + ADP-D-glucose | intracellular | 2.7.7.27 | L2BAMS1_00513 or MetaCyc_GJU4_519_MONOMER | -
UTP:N-acetyl-alpha-D-glucosamine-1-phosphate uridylyltransferase | H(+) + diphosphate(3-) + UDP-N-acetyl-alpha-D-glucosamine(2-) ⇌ H(+) + UTP (3-) + N-acetyl-alpha-D-glucosamine 1-phosphate(2-) | intracellular | 2.7.7.23 | L2BAMS1_00755 or MetaCyc_GJU4_756_MONOMER | -
Acetyl-CoA:D-glucosamine-1-phosphate N-acetyltransferase | H(+) + CoA + N-acetyl-alpha-D-glucosamine 1-phosphate(2-) ⇌ acetyl-CoA(4-) + alpha-D-glucosamine 1-phosphate(1-) | intracellular | 2.3.1.157 | MetaCyc_GJU4_662_MONOMER | -
D-Glucosamine 1-phosphate 1,6-phosphomutase | alpha-D-glucosamine 1-phosphate(1-) ⇌ 2-ammonio-2-deoxy-D-glucopyranose 6-phosphate(1-) | intracellular | 5.4.2.10, 5.4.2.2 | L2BAMS1_00867 or MetaCyc_GJU4_868_MONOMER | -
L-glutamine:D-fructose-6-phosphate isomerase (deaminating) | L-glutamine zwitterion + beta-D-fructofuranose 6-phosphate(2-) ⇌ 2-ammonio-2-deoxy-D-glucopyranose 6-phosphate(1-) + L-glutamate | intracellular | 2.6.1.16 | L2BAMS1_00868 or MetaCyc_GJU4_869_MONOMER | -
D-glucosamine-6-phosphate aminohydrolase (ketol isomerizing) | H2O + 2-ammonio-2-deoxy-D-glucopyranose 6-phosphate(1-) ⇌ NH4(+) + beta-D-fructofuranose 6-phosphate(2-) | intracellular | 3.5.99.6 | L2BAMS1_00868 | -

Genes: L2BAMS1_00391, MetaCyc_GJU4_399_MONOMER, L2BAMS1_00513, MetaCyc_GJU4_519_MONOMER, L2BAMS1_00755, MetaCyc_GJU4_756_MONOMER, L2BAMS1_00867, MetaCyc_GJU4_868_MONOMER, L2BAMS1_00868, MetaCyc_GJU4_869_MONOMER, L2BAMS1_00474, MetaCyc_GJU4_482_MONOMER, L2BAMS1_00884, MetaCyc_GJU4_885_MONOMER, MetaCyc_GJU4_309_MONOMER, MetaCyc_GJU4_662_MONOMER